De Novo Triacylglycerol Biosynthesis TG(18:1(11Z)/20:5(5Z,8Z,11Z,14Z,17Z)/18:3(9Z,12Z,15Z)) (SMP0022095, PW022970)

Organism: Homo sapiens
Category: Metabolic

Summary:
A triglyceride (TG, triacylglycerol, TAG, or triacylglyceride) is an ester derived from glycerol and three fatty acids. Triglycerides are the main constituents of body fat in humans and other animals, as well as vegetable fat. They are also present in the blood to enable the bidirectional transference of adipose fat and blood glucose from the liver, and are a major component of human skin oils. (Wikipedia) De novo biosynthesis of triglycerides is also known as the phosphatidic acid pathway, and it is mainly associated with the liver and adipose tissue. All membrane-localized enzymes are coloured dark green in the image. First, dihydroxyacetone phosphate (or glycerone phosphate) from glycolysis is used by the cytosolic enzyme glycerol-3-phosphate dehydrogenase [NAD(+)] to synthesize sn-glycerol 3-phosphate. Second, the mitochondrial outer membrane enzyme glycerol-3-phosphate acyltransferase esterifies an acyl-group to the sn-1 position of sn-glycerol 3-phosphate to form 1-acyl-sn-glycerol 3-phosphate (lysophosphatidic acid or LPA). The next three steps are localized to the endoplasmic reticulum membrane. The enzyme 1-acyl-sn-glycerol-3-phosphate acyltransferase converts LPA into phosphatidic acid (1,2-diacyl-sn-glycerol 3-phosphate) by esterifying an acyl-group to the sn-2 position of the glycerol backbone. Next, magnesium-dependent phosphatidate phosphatase catalyzes the conversion of phosphatidic acid into diacylglycerol. Last, the enzyme diacylglycerol O-acyltransferase synthesizes triacylglycerol from diacylglycerol and a fatty acyl-CoA.

Reactions and transport:
1. NADH + Dihydroxyacetone phosphate + Hydrogen Ion => NAD + Glycerol 3-phosphate; catalyst: Glycerol-3-phosphate dehydrogenase [NAD(+)], cytoplasmic (GPD1)
2. Glycerol 3-phosphate + cis-Vaccenoyl-CoA => Coenzyme A + LPA(18:1(11Z)/0:0); catalyst: Glycerol-3-phosphate acyltransferase 1, mitochondrial (GPAM)
3. Eicosapentaenoyl-CoA + LPA(18:1(11Z)/0:0) => Coenzyme A + PA(18:1(11Z)/20:5(5Z,8Z,11Z,14Z,17Z)); catalyst: 1-acyl-sn-glycerol-3-phosphate acyltransferase alpha (AGPAT1)
4. Water + PA(18:1(11Z)/20:5(5Z,8Z,11Z,14Z,17Z)) => DG(18:1(11Z)/20:5(5Z,8Z,11Z,14Z,17Z)/0:0) + Phosphate; catalyst: Phosphatidate phosphatase LPIN1 (LPIN1)
5. DG(18:1(11Z)/20:5(5Z,8Z,11Z,14Z,17Z)/0:0) + alpha-Linolenoyl-CoA => TG(18:1(11Z)/20:5(5Z,8Z,11Z,14Z,17Z)/18:3(9Z,12Z,15Z)) + Coenzyme A; catalyst: Diacylglycerol O-acyltransferase 1 (DGAT1)

Linked pathways:
Glycolysis via Dihydroxyacetone phosphate

Proteins:
Glycerol-3-phosphate acyltransferase 1, mitochondrial (GPAM, Q9HCL2); Glycerol-3-phosphate dehydrogenase [NAD(+)], cytoplasmic (GPD1, P21695); 1-acyl-sn-glycerol-3-phosphate acyltransferase alpha (AGPAT1, Q99943); Diacylglycerol O-acyltransferase 1 (DGAT1, O75907); Phosphatidate phosphatase LPIN1 (LPIN1, Q14693)

Metabolites:
Coenzyme A; DG(18:1(11Z)/20:5(5Z,8Z,11Z,14Z,17Z)/0:0); Dihydroxyacetone phosphate; Eicosapentaenoyl-CoA; Glycerol 3-phosphate; Hydrogen Ion; LPA(18:1(11Z)/0:0); NAD; NADH; PA(18:1(11Z)/20:5(5Z,8Z,11Z,14Z,17Z)); Phosphate; TG(18:1(11Z)/20:5(5Z,8Z,11Z,14Z,17Z)/18:3(9Z,12Z,15Z)); Water; alpha-Linolenoyl-CoA; cis-Vaccenoyl-CoA

References:
PMID 18238778, PMID 21873652, PMID 16214399, PMID 8944226, PMID 24549054, PMID 7772607, PMID 14702039, PMID 17974005